Carbon fixation pathways in prokaryotes in Bifidobacterium bifidum BGN4
Subsystem of Path2Models BMID000000142251, a genome-scale metabolic model of Bifidobacterium bifidum BGN4. It holds 18 reactions and 21 genes.
The model assigns no subsystems; reactions are grouped by the KEGG pathway of their KEGG reaction, so a group may be only a fragment of its pathway. Arrows are two-way because the pipeline did not curate directions.

1. Succinate:CoA ligase (ADP-forming) (MNXR4958_i), EC 6.2.1.4, 6.2.1.5
   ADP + phosphate + succinyl-CoA(5-) <-> CoA + succinate(2-) + ATP  (intracellular)
   Genes: BBB_0934 or BBB_0935

2. Succinate:(acceptor) oxidoreductase (MNXR55430_i), EC 1.3.5.1, 1.3.99.1
   H(+) + succinate(2-) + FAD <-> H(+) + FADH2 + fumarate(2-)  (intracellular)
   Genes: BBB_1153 or BBB_1158

3. succinyl-CoA:malate CoA-transferase (MNXR14596_i), EC 2.8.3.-
   succinyl-CoA(5-) + (S)-malate <-> (S)-malyl-CoA + succinate(2-)  (intracellular)
   Genes: BBB_0934 or BBB_0935

4. isocitrate hydro-lyase (cis-aconitate-forming) (MNXR30609_i), EC 4.2.1.3
   H2O + cis-aconitate(3-) <-> isocitrate(3-)  (intracellular)
   Genes: BBB_0604

5. Isocitrate:NADP+ oxidoreductase (decarboxylating) (MNXR31729_i), EC 1.1.1.42
   CO(2) + 2-oxoglutarate + NADPH <-> NADP(+) + isocitrate(3-)  (intracellular)
   Genes: BBB_1002

6. 5,10-methylenetetrahydrofolate:NADP+ oxidoreductase (MNXR3642_i), EC 1.5.1.5
   (6R)-5,10-methylenetetrahydrofolate + NADP(+) <-> (6R)-5,10-methenyltetrahydrofolate + NADPH  (intracellular)
   Genes: BBB_0737

7. 5,10-Methenyltetrahydrofolate 5-hydrolase (decyclizing) (MNXR3641_i), EC 3.5.4.9, 6.3.4.3
   H2O + (6R)-5,10-methenyltetrahydrofolate <-> H(+) + 10-formyltetrahydrofolate(2-)  (intracellular)
   Genes: BBB_0737

8. Formate:tetrahydrofolate ligase (ADP-forming) (MNXR2319_i), EC 3.5.4.9, 6.3.4.3
   ATP + formate + (6S)-5,6,7,8-tetrahydrofolate <-> 10-formyltetrahydrofolate(2-) + ADP + phosphate  (intracellular)
   Genes: BBB_0179 or BBB_0932 or BBB_1281

9. citrate hydro-lyase (cis-aconitate-forming) (MNXR443_i), EC 4.2.1.3, 4.2.1.4
   H2O + cis-aconitate(3-) <-> citrate  (intracellular)
   Genes: BBB_0604

10. acetyl-CoA:oxaloacetate C-acetyltransferase [(pro-S)-carboxymethyl-forming, ADP-phosphorylating] (MNXR389_i), EC 2.3.3.8, 4.1.3.6
   CoA + citrate + ATP <-> acetyl-CoA(4-) + oxaloacetate + ADP + phosphate  (intracellular)
   Genes: BBB_1359

11. acetyl-CoA:phosphate acetyltransferase (MNXR4502_i), EC 2.3.1.8
   CoA + acetyl phosphate(2-) <-> acetyl-CoA(4-) + phosphate  (intracellular)
   Genes: BBB_0754

12. Acetyl-CoA:carbon-dioxide ligase (ADP-forming) (MNXR358_i), EC 6.4.1.2
   H(+) + malonyl-CoA(5-) + ADP + phosphate <-> acetyl-CoA(4-) + ATP + bicarbonate  (intracellular)
   Genes: BBB_1616

13. pyruvate:ferredoxin 2-oxidoreductase (CoA-acetylating) (MNXR56605_i), EC 1.2.7.-, 1.2.7.1
   H(+) + CO(2) + reduced ferredoxin + acetyl-CoA(4-) <-> CoA + oxidized ferredoxin + pyruvate  (intracellular)
   Genes: BBB_0682 or BBB_1135 or BBB_1136 or BBB_1171

14. 2-oxoglutarate:ferredoxin oxidoreductase (decarboxylating) (MNXR3972_i), EC 1.2.7.3
   2 H(+) + CO(2) + 2 reduced ferredoxin + succinyl-CoA(5-) <-> CoA + 2 oxidized ferredoxin + 2-oxoglutarate  (intracellular)
   Genes: BBB_0682

15. ATP:pyruvate,water phosphotransferase (MNXR4414_i), EC 2.7.9.2
   H2O + pyruvate + ATP <-> 2 H(+) + AMP + phosphoenolpyruvate + phosphate  (intracellular)
   Genes: BBB_0742

16. phosphate:oxaloacetate carboxy-lyase (adding phosphate;phosphoenolpyruvate-forming) (MNXR4381_i), EC 4.1.1.31
   H(+) + oxaloacetate + phosphate <-> CO(2) + H2O + phosphoenolpyruvate  (intracellular)
   Genes: BBB_0039

17. ATP:acetate phosphotransferase (MNXR390_i), EC 2.7.2.1, 2.7.2.15
   acetyl phosphate(2-) + ADP <-> acetate + ATP  (intracellular)
   Genes: BBB_0753

18. 5-methyltetrahydrofolate:NAD+ oxidoreductase (MNXR3644_i), EC 1.5.1.20
   H(+) + NADH(2-) + (6R)-5,10-methylenetetrahydrofolate <-> 5-methyltetrahydrofolate(2-) + NAD(+)  (intracellular)
   Genes: BBB_0870

Genes: BBB_0934, BBB_0935, BBB_0604, BBB_0754, BBB_0753, BBB_1002, BBB_0039, BBB_1153, BBB_1158, BBB_0870, BBB_0737, BBB_0179, BBB_0932, BBB_1281, BBB_1616, BBB_0682, BBB_1135, BBB_1136, BBB_1171, BBB_1359, BBB_0742